Lipoic acid metabolism in Teredinibacter turnerae (strain ATCC 39867 / T7901)
Subsystem of Path2Models BMID000000141274, a genome-scale metabolic model of Teredinibacter turnerae (strain ATCC 39867 / T7901). It holds 4 reactions and 2 genes.
The model assigns no subsystems; reactions are grouped by the KEGG pathway of their KEGG reaction, so a group may be only a fragment of its pathway. Arrows are two-way because the pipeline did not curate directions.

- 2 5'-deoxyadenosine + 2 L-methionine zwitterion + a [lipoyl-carrier protein] N6-lipoyl-L-lysine ⇌ 2 S-adenosyl-L-methionine + Protein N6-(octanoyl)lysine + 2 a sulfur acceptor in the intracellular. protein N6-(octanoyl)lysine:sulfur sulfurtransferase (EC 2.8.1.8), encoded by TERTU_0611. KEGG R07767.
- apoprotein + octanoyl-[acyl-carrier protein] ⇌ Protein N6-(octanoyl)lysine + holo-[acyl-carrier protein] in the intracellular. octanoyl-[acp]:protein N6-octanoyltransferase (EC 2.3.1.181), encoded by TERTU_0610. KEGG R07766.
- holo-[acyl-carrier protein] + a [lipoyl-carrier protein] N6-lipoyl-L-lysine ⇌ Lipoyl-[acp] + apoprotein in the intracellular. lipoyl-[acp]:protein N6-lipoyltransferase (EC 2.3.1.181), encoded by TERTU_0610. KEGG R07769.
- 2 5'-deoxyadenosine + 2 L-methionine zwitterion + Lipoyl-[acp] ⇌ 2 S-adenosyl-L-methionine + 2 a sulfur acceptor + octanoyl-[acyl-carrier protein] in the intracellular. octanoyl-[acp]:sulfur sulfurtransferase (EC 2.8.1.8), encoded by TERTU_0611. KEGG R07768.

Genes: TERTU_0611, TERTU_0610